One subsystem of Lactococcus lactis genome-scale model (opencobra/cobratoolbox), a genome-scale metabolic model of Lactococcus lactis: 4 reactions.

1. aldB
   2-acetolactate <=> 2-acetoin + CO2  (cytoplasm)

2. butB
   2-acetoin + H(+) + NADH <=> (R,R)-butane-2,3-diol + NAD(+)  (cytoplasm)

3. chem
   2-acetolactate + O2 => CO2 + diacetyl  (cytoplasm)

4. butA
   diacetyl + H(+) + NADH => 2-acetoin + NAD(+)  (cytoplasm)

Subsystem: Butanoate metabolism